Tyrosine, Tryptophan, and Phenylalanine Metabolism in Achromobacter xylosoxidans NCTC10807
Subsystem of EMBL GEMs Achromobacter xylosoxidans NCTC10807, a genome-scale metabolic model of Achromobacter xylosoxidans NCTC10807. It holds 20 reactions and 34 genes.
The model file names no subsystems; reactions are grouped by the subsystem or pathway that their identifiers have in BiGG, VMH, KEGG or MetaCyc, so a group may be only a fragment of its pathway.

1. 3-deoxy-D-arabino-heptulosonate 7-phosphate synthetase (DDPA), EC 2.5.1.54
   D-Erythrose 4-phosphate + H2O + Phosphoenolpyruvate → 2-Dehydro-3-deoxy-D-arabino-heptonate 7-phosphate + Phosphate  (cytosol)
   Genes: I6I48_RS19970 or aroG

2. 3-dehydroquinate synthase (DHQS), EC 4.2.3.4
   2-Dehydro-3-deoxy-D-arabino-heptonate 7-phosphate → 3-Dehydroquinate + Phosphate  (cytosol)
   Genes: I6I48_RS29865 or WP_024070770.1

3. 3-dehydroquinate dehydratase, irreversible (DHQTi), EC 4.2.1.10
   3-Dehydroquinate → 3-Dehydroshikimate + H2O  (cytosol)
   Genes: aroQ or WP_024069133.1

4. Shikimate dehydrogenase (SHK3Dr), EC 1.1.1.282
   3-Dehydroshikimate + H+ + NADPH ⇌ NADP+ + Shikimate  (cytosol)
   Genes: aroE or WP_024069779.1

5. Shikimate kinase (SHKK), EC 2.7.1.71
   ATP + Shikimate → ADP + H+ + Shikimate 5-phosphate  (cytosol)
   Genes: I6I48_RS29865 or WP_058207545.1

6. 3-phosphoshikimate 1-carboxyvinyltransferase (PSCVT), EC 2.5.1.19
   Phosphoenolpyruvate + Shikimate 5-phosphate ⇌ 5-O-(1-Carboxyvinyl)-3-phosphoshikimate + Phosphate  (cytosol)
   Genes: WP_006388260.1 or WP_024068176.1

7. Chorismate synthase (CHORS), EC 4.2.3.5
   5-O-(1-Carboxyvinyl)-3-phosphoshikimate → Chorismate + Phosphate  (cytosol)
   Genes: WP_024068376.1

8. Anthranilate synthase (ANS), EC 4.1.3.27
   Chorismate + L-Glutamine → Anthranilate + L-Glutamate + H+ + Pyruvate  (cytosol)
   Genes: I6I48_RS06040 and trpE

9. Anthranilate phosphoribosyltransferase (ANPRT), EC 2.4.2.18
   Anthranilate + 5-Phospho-alpha-D-ribose 1-diphosphate → Diphosphate + N-(5-Phospho-D-ribosyl)anthranilate  (cytosol)
   Genes: trpD

10. Phosphoribosylanthranilate isomerase (irreversible) (PRAIi), EC 5.3.1.24
   N-(5-Phospho-D-ribosyl)anthranilate → 1-(2-Carboxyphenylamino)-1-deoxy-D-ribulose 5-phosphate  (cytosol)
   Genes: WP_076410188.1

11. Indole-3-glycerol-phosphate synthase (IGPS), EC 4.1.1.48
   1-(2-Carboxyphenylamino)-1-deoxy-D-ribulose 5-phosphate + H+ → C'-(3-Indolyl)-glycerol 3-phosphate + CO2 + H2O  (cytosol)
   Genes: trpC

12. Tryptophan synthase (indoleglycerol phosphate) (TRPS1), EC 4.2.1.20
   C'-(3-Indolyl)-glycerol 3-phosphate + L-Serine → Glyceraldehyde 3-phosphate + H2O + L-Tryptophan  (cytosol)
   Genes: (trpA and trpB) or (trpB and trpA)

13. Tryptophan synthase (indoleglycerol phosphate) (TRPS3), EC 4.2.1.20
   C'-(3-Indolyl)-glycerol 3-phosphate → Glyceraldehyde 3-phosphate + Indole  (cytosol)
   Genes: trpA

14. Tryptophan synthase (indole) (TRPS2), EC 4.2.1.20
   Indole + L-Serine → H2O + L-Tryptophan  (cytosol)
   Genes: trpB or WP_024069377.1

15. Phenylalanine transaminase (PHETA1), EC 2.6.1.9
   2-Oxoglutarate + L-Phenylalanine ⇌ L-Glutamate + Phenylpyruvate  (cytosol)
   Genes: WP_006386178.1 or WP_006388259.1 or WP_006388726.1 or I6I48_RS09730 or I6I48_RS11455 or WP_006389559.1 or I6I48_RS03505 or I6I48_RS02625 or WP_024067671.1 or WP_024069014.1 or I6I48_RS00370

16. Tyrosine transaminase (TYRTA), EC 2.6.1.1, 2.6.1.5, 2.6.1.57
   2-Oxoglutarate + L-Tyrosine ⇌ 3-(4-Hydroxyphenyl)pyruvate + L-Glutamate  (cytosol)
   Genes: WP_006386178.1 or WP_006388259.1 or WP_006388726.1 or WP_006389559.1 or I6I48_RS03505 or I6I48_RS02625 or WP_024067671.1 or I6I48_RS00370

17. Indolepyruvate ferredoxin oxidoreductase (phenylpyvurate) (IOR2b)
   CoA + Phenylpyruvate + Ferredoxin (oxidized form 4:2) ⇌ CO2 + H+ + Phenylacetyl-CoA + Ferredoxin (reduced form 4:2)  (cytosol)

18. Chorismate mutase (CHORM), EC 5.4.99.5
   Chorismate → Prephenate  (cytosol)
   Genes: I6I48_RS24900 or pheA

19. Prephenate dehydrogenase (PPND), EC 1.3.1.12
   NAD+ + Prephenate → 3-(4-Hydroxyphenyl)pyruvate + CO2 + NADH  (cytosol)
   Genes: I6I48_RS24900 or WP_006388260.1

20. Prephenate dehydratase (PPNDH), EC 4.2.1.91
   H+ + Prephenate → CO2 + H2O + Phenylpyruvate  (cytosol)
   Genes: pheA or WP_024069328.1

Genes: trpD, I6I48_RS06040, trpE, I6I48_RS24900, pheA, WP_024068376.1, I6I48_RS19970, aroG, I6I48_RS29865, WP_024070770.1, aroQ, WP_024069133.1, trpC, WP_006386178.1, WP_006388259.1, WP_006388726.1, I6I48_RS09730, I6I48_RS11455, WP_006389559.1, I6I48_RS03505, I6I48_RS02625, WP_024067671.1, WP_024069014.1, I6I48_RS00370, WP_006388260.1, WP_024069328.1, WP_076410188.1, WP_024068176.1, aroE, WP_024069779.1, WP_058207545.1, trpA, trpB, WP_024069377.1